Galactose metabolism in an organism or community that the file does not name
Subsystem of SRR9222050.asm1 (Gibbons-Lab/2021_microbiome_course_data), a genome-scale metabolic model of an organism or community that the file does not name. It holds 6 reactions and 5 genes.
The model file names no subsystems; reactions are grouped by the subsystem or pathway that their identifiers have in BiGG, VMH, KEGG or MetaCyc, so a group may be only a fragment of its pathway.

1. CT6PT
   CTP + D-Tagatose 6-phosphate → CDP + H+ + D-Tagatose 1,6-biphosphate  (cytosol)
   Genes: k141_14_154

2. Aldose 1-epimerase (galactose), EC 5.1.3.3
   Beta D-Galactose → D-Galactose  (cytosol)
   Genes: k141_38_34

3. Galactose 1 phosphate uridylyltransferase, EC 2.7.7.10, 2.7.7.64
   Alpha-D-Galactose 1-phosphate + H+ + UTP ⇌ Diphosphate + UDPgalactose  (cytosol)
   Genes: k141_18_5

4. IT6PT
   ITP + D-Tagatose 6-phosphate → H+ + IDP + D-Tagatose 1,6-biphosphate  (cytosol)
   Genes: k141_34_107

5. Raffinose galactohydrolase, EC 3.2.1.22
   H2O + Raffinose → D-Galactose + Sucrose  (cytosol)
   Genes: k141_41_206

6. UT6PT
   D-Tagatose 6-phosphate + UTP → H+ + D-Tagatose 1,6-biphosphate + UDP  (cytosol)
   Genes: k141_14_154

Genes: k141_14_154, k141_38_34, k141_18_5, k141_34_107, k141_41_206